KBase model GCF_000024865.1: Pantothenate and CoA biosynthesis
Organism: Streptosporangium roseum DSM 43021
11 reactions and 9 genes.
The model file names no subsystems; reactions are grouped by the subsystem or pathway that their identifiers have in BiGG, VMH, KEGG or MetaCyc, so a group may be only a fragment of its pathway.

reaction | equation | compartment | EC | gene rule | PMID
rxn06023_c0: CoA:apo-[acyl-carrier-protein] pantetheinephosphotransferase | CoA + apo-ACP <=> Adenosine 3-5-bisphosphate + ACP | cytosol | 2.7.8.-, 2.7.8.7 | SROS_RS05450 | -
rxn12510_c0: ATP:pantothenate 4'-phosphotransferase | ATP + PAN <=> ADP + H+ + 4-phosphopantothenate | cytosol | 2.7.1.33 | SROS_RS44210 or SROS_RS05440 | -
rxn09177_c0: (R)-4'-Phosphopantothenate:L-cysteine ligase | CTP + L-Cysteine + 4-phosphopantothenate => PPi + CMP + 2 H+ + (R)-4'-Phosphopantothenoyl-L-cysteine | cytosol | 6.3.2.5 | SROS_RS13635 | -
rxn02341_c0: N-[(R)-4'-Phosphopantothenoyl]-L-cysteine carboxy-lyase | H+ + (R)-4'-Phosphopantothenoyl-L-cysteine => CO2 + Phosphopantetheine | cytosol | 4.1.1.36 | SROS_RS13635 | -
rxn02175_c0: ATP:pantetheine-4'-phosphate adenylyltransferase | ATP + Phosphopantetheine <=> PPi + Dephospho-CoA | cytosol | 2.7.7.3 | SROS_RS38545 | -
rxn00100_c0: ATP:dephospho-CoA 3'-phosphotransferase | ATP + Dephospho-CoA => ADP + CoA + H+ | cytosol | 2.7.1.24 | SROS_RS14400 | -
rxn12512_c0: (R)-4'-Phosphopantothenate:L-cysteine ligase | ATP + L-Cysteine + 4-phosphopantothenate => PPi + AMP + 2 H+ + (R)-4'-Phosphopantothenoyl-L-cysteine | cytosol | 6.3.2.5, 6.3.2.51 | SROS_RS13635 | -
rxn01790_c0: (R)-Pantoate:NADP+ 2-oxidoreductase | NADP + Pantoate <=> NADPH + H+ + 2-Dehydropantoate | cytosol | 1.1.1.169 | SROS_RS38850 | -
rxn00912_c0: 5,10-Methylenetetrahydrofolate:3-methyl-2-oxobutanoate hydroxymethyltransferase | H2O + 3-Methyl-2-oxobutanoate + 5-10-Methylenetetrahydrofolate <=> Tetrahydrofolate + 2-Dehydropantoate | cytosol | 2.1.2.11 | SROS_RS12545 | -
rxn02186_c0: 2,3-Dihydroxy-3-methylbutanoate:NADP+ oxidoreductase (isomerizing) | NADPH + H+ + ALCTT <=> NADP + 2,3-Dihydroxy-isovalerate | cytosol | 1.1.1.86 | SROS_RS38850 | -
rxn00898_c0: 2,3-Dihydroxy-3-methylbutanoate hydro-lyase | 2,3-Dihydroxy-isovalerate => H2O + 3-Methyl-2-oxobutanoate | cytosol | 4.2.1.9 | SROS_RS35365 | -

Genes: SROS_RS13635, SROS_RS35365, SROS_RS14400, SROS_RS38545, SROS_RS05450, SROS_RS44210, SROS_RS05440, SROS_RS38850, SROS_RS12545